889201.20 (emmamglass/ProbioticsAndWomensHealth): Selenocompound metabolism
Organism: Streptococcus cristatus ATCC 51100
6 reactions and 18 genes.
The model file names no subsystems; reactions are grouped by the subsystem or pathway that their identifiers have in BiGG, VMH, KEGG or MetaCyc, so a group may be only a fragment of its pathway.
The model names genes by KEGG entries, such as msal:DSM43276_02439. These are probably homologs, not this organism's own genes.

reaction | equation | compartment | EC | gene rule | PMID
Hydrogen selenide:NADP+ oxidoreductase | Selenite + 3 NADPH + 4 H+ <-> Selenide + 3 H2O + 3 NADP | cytosol | 1.8.1.-, 1.8.1.9 | msal:DSM43276_02439 or nom:AAT17_03620 or soi:I872_06315 or tpr:Tpau_2496 or pdq:CL55_00015450 or hcv:FTV88_2844 | -
methaneselenol:NADP+ oxidoreductase | Methylselenic acid + 2 NADPH + 3 H+ <-> Methaneselenol + 2 H2O + 2 NADP | cytosol | 1.8.1.9 | msal:DSM43276_02439 or nom:AAT17_03620 or soi:I872_06315 or tpr:Tpau_2496 or pdq:CL55_00015450 or hcv:FTV88_2844 | -
ATP:selenate adenylyltransferase | Selenate + ATP <-> PPi + Adenylylselenate | cytosol | 2.7.7.4 | cfm:BJL90_12025 or rpd:RPD_1153 or gur:Gura_3828 or bvl:BF3285c1_0489 or bob:GN304_01215 or gdj:Gdia_3126 or fer:FNB15_04195 | -
O-phosphorylhomoserine phosphate-lyase (adding selenocysteine) | O-Phosphorylhomoserine + Selenocysteine <-> Phosphate + Selenocystathionine | cytosol | 2.5.1.48 | soi:I872_05885 | -
Selenocystathionine L-homocysteine-lyase (deaminating) | Selenocystathionine + H2O <-> NH3 + Pyruvate + Selenohomocysteine | cytosol | 4.4.1.8 | soi:I872_05880 or fia:NA23_01565 | -
5-methyltetrahydropteroyltri-L-glutamate:L-selenohomocysteine Se-methyltransferase | 5-Methyltetrahydropteroyltri-L-glutamate + Selenohomocysteine <-> Tetrahydropteroyltri-L-glutamate + Selenomethionine | cytosol | 2.1.1.13, 2.1.1.14 | daa:AKL17_2636 or soi:I872_01140 | -